Nucleotide metabolism - Enterococcus faecalis V583
KEGG pathway efa01232
Organism: Enterococcus faecalis V583 (Prokaryotes > Bacteria > Bacilli > Enterococcus)
Genes are placed on KEGG's reference pathway by orthology. The organism may not use every step.
Class: Pathway map

Deoxyribonucleotide biosynthesis, ADP/GDP/CDP/UDP => dATP/dGTP/dCTP/dUTP (module M00053, complete in this genome)
1) ADP => dADP. dADP + Thioredoxin disulfide + H2O <=> Thioredoxin + ADP (R02017, EC 1.17.4.1). Catalysed by ribonucleoside-diphosphate reductase alpha chain: nrdE (EF0471); ribonucleoside-diphosphate reductase beta chain: nrdF (EF0470).
2) dADP <=> dATP. ATP + dADP <=> ADP + dATP (R01137, EC 2.7.4.6). Catalysed by nucleoside-diphosphate kinase: EF1036.
3) New starting compound: GDP => dGDP. dGDP + Thioredoxin disulfide + H2O <=> GDP + Thioredoxin (R02019, EC 1.17.4.1). Catalysed by ribonucleoside-diphosphate reductase alpha chain: nrdE; ribonucleoside-diphosphate reductase beta chain: nrdF.
4) dGDP <=> dGTP. ATP + dGDP <=> ADP + dGTP (R01857, EC 2.7.4.6). Catalysed by nucleoside-diphosphate kinase: EF1036.
5) New starting compound: CDP => dCDP. dCDP + Thioredoxin disulfide + H2O <=> Thioredoxin + CDP (R02024, EC 1.17.4.1). Catalysed by ribonucleoside-diphosphate reductase alpha chain: nrdE; ribonucleoside-diphosphate reductase beta chain: nrdF.
6) dCDP <=> dCTP. ATP + dCDP <=> ADP + dCTP (R02326, EC 2.7.4.6). Catalysed by nucleoside-diphosphate kinase: EF1036.
7) New starting compound: UDP <=> dUDP. dUDP + Thioredoxin disulfide + H2O <=> Thioredoxin + UDP (R02018, EC 1.17.4.1). Catalysed by ribonucleoside-diphosphate reductase alpha chain: nrdE; ribonucleoside-diphosphate reductase beta chain: nrdF.
8) dUDP <=> dUTP. ATP + dUDP <=> ADP + dUTP (R02331, EC 2.7.4.6). Catalysed by nucleoside-diphosphate kinase: EF1036.

Pyrimidine deoxyribonucleotide biosynthesis, UDP => dTTP (module M00938, complete in this genome)
1) UDP <=> dUDP. Reaction R02018 (nrdE, nrdF), as in step 7 of module M00053.
2) dUDP <=> dUTP. Reaction R02331 (EF1036), as in step 8 of module M00053.
3) dUTP => dUMP. dUTP + H2O <=> dUMP + Diphosphate (R02100, EC 3.6.1.23). Catalysed by dUTP diphosphatase: EF0039.
4) dUMP => dTMP. dUMP + 5,10-Methylenetetrahydrofolate <=> Dihydrofolate + dTMP (R02101, EC 2.1.1.45). Catalysed by thymidylate synthase: thyA (EF1576).
5) dTMP => dTDP. ATP + dTMP <=> ADP + dTDP (R02094, EC 2.7.4.9). Catalysed by dTMP kinase: tmk (EF2764).
6) dTDP <=> dTTP. ATP + dTDP <=> ADP + dTTP (R02093, EC 2.7.4.6). Catalysed by nucleoside-diphosphate kinase: EF1036.

Guanine ribonucleotide biosynthesis, IMP => GDP,GTP (module M00050, complete in this genome)
1) IMP => Xanthosine 5'-phosphate. IMP + NAD+ + H2O <=> Xanthosine 5'-phosphate + NADH + H+ (R01130, EC 1.1.1.205). Catalysed by IMP dehydrogenase: guaB (EF3293).
2) Xanthosine 5'-phosphate => GMP. ATP + Xanthosine 5'-phosphate + Ammonia <=> AMP + Diphosphate + GMP (R01230, EC 6.3.5.2). Catalysed by GMP synthase (glutamine-hydrolysing): guaA (EF0167). Alternatively: ATP + Xanthosine 5'-phosphate + L-Glutamine + H2O <=> AMP + Diphosphate + GMP + L-Glutamate (R01231, EC 6.3.5.2). Catalysed by GMP synthase (glutamine-hydrolysing): guaA.
3) GMP <=> GDP. ATP + GMP <=> ADP + GDP (R00332, EC 2.7.4.8). Catalysed by guanylate kinase: gmk-1 (EF2595), gmk-2 (EF3127).
4) GDP <=> GTP. ATP + GDP <=> ADP + GTP (R00330, EC 2.7.4.6). Catalysed by nucleoside-diphosphate kinase: EF1036.

Pyrimidine ribonucleotide biosynthesis, UMP => UDP/UTP,CDP/CTP (module M00052, complete in this genome)
1) UMP <=> UDP. ATP + UMP <=> ADP + UDP (R00158, EC 2.7.4.22). Catalysed by uridylate kinase: pyrH (EF2396).
2) UDP <=> UTP. ATP + UDP <=> ADP + UTP (R00156, EC 2.7.4.6). Catalysed by nucleoside-diphosphate kinase: EF1036.
3) UTP => CTP. ATP + UTP + Ammonia <=> ADP + Orthophosphate + CTP (R00571, EC 6.3.4.2). Catalysed by CTP synthase: pyrG (EF1147). Alternatively: ATP + UTP + L-Glutamine + H2O <=> ADP + Orthophosphate + CTP + L-Glutamate (R00573, EC 6.3.4.2). Catalysed by CTP synthase: pyrG.
4) CTP <=> CDP. ATP + CDP <=> ADP + CTP (R00570, EC 2.7.4.6). Catalysed by nucleoside-diphosphate kinase: EF1036.

Adenine ribonucleotide biosynthesis, IMP => ADP,ATP (module M00049, complete in this genome)
1) IMP => N6-(1,2-Dicarboxyethyl)-AMP. GTP + IMP + L-Aspartate <=> GDP + Orthophosphate + N6-(1,2-Dicarboxyethyl)-AMP (R01135, EC 6.3.4.4). Catalysed by adenylosuccinate synthase: purA (EF0014).
2) N6-(1,2-Dicarboxyethyl)-AMP => AMP. N6-(1,2-Dicarboxyethyl)-AMP <=> Fumarate + AMP (R01083, EC 4.3.2.2). Catalysed by adenylosuccinate lyase: purB (EF2361).
3) AMP <=> ADP. ATP + AMP <=> 2 ADP (R00127, EC 2.7.4.3). Catalysed by adenylate kinase: adk (EF0228).
4) ADP <=> ATP. ATP + NDP <=> ADP + Nucleoside triphosphate (R00331, EC 2.7.4.6). Catalysed by nucleoside-diphosphate kinase: EF1036.

Guanine ribonucleotide degradation, GMP => Urate (module M00959, partly present)
1) GMP => Guanosine. Reaction R01227. No gene is listed for this step.
2) Guanosine <=> Guanine. Guanosine + Orthophosphate <=> Guanine + alpha-D-Ribose 1-phosphate (R02147, EC 2.4.2.1). Catalysed by purine-nucleoside phosphorylase: deoD-1 (EF0186); purine-nucleoside phosphorylase: deoD-2 (EF0187).
3) Guanine => Xanthine. Guanine + H2O <=> Xanthine + Ammonia (R01676, EC 3.5.4.3). Catalysed by guanine deaminase: EF2431.
4) Xanthine => Urate. Reaction R02103 or R02107. No gene is listed for this step.

Further reactions
- Adenosine => Inosine. Adenosine + H2O <=> Inosine + Ammonia (R01560, EC 3.5.4.4). Catalysed by adenosine deaminase: adD (EF0171).
- Inosine <=> Hypoxanthine. Inosine + Orthophosphate <=> Hypoxanthine + alpha-D-Ribose 1-phosphate (R01863, EC 2.4.2.1). Catalysed by purine-nucleoside phosphorylase: deoD-1; purine-nucleoside phosphorylase: deoD-2.
- Adenine <=> AMP. AMP + Diphosphate <=> Adenine + 5-Phospho-alpha-D-ribose 1-diphosphate (R00190, EC 2.4.2.7). Catalysed by adenine phosphoribosyltransferase: apt (EF1687).
- Adenine => Hypoxanthine. Adenine + H2O <=> Hypoxanthine + Ammonia (R01244, EC 3.5.4.2). Catalysed by adenine deaminase: ade (EF1222).
- Hypoxanthine => IMP. IMP + Diphosphate <=> Hypoxanthine + 5-Phospho-alpha-D-ribose 1-diphosphate (R01132, EC 2.4.2.8). Catalysed by hypoxanthine phosphoribosyltransferase: hpt (EF0264).
- GMP => IMP. IMP + Ammonia + NADP+ <=> GMP + NADPH + H+ (R01134, EC 1.7.1.7). Catalysed by GMP reductase: guaC (EF2429).
- dGTP => Deoxyguanosine. dGTP + H2O <=> Deoxyguanosine + Triphosphate (R01856, EC 3.1.5.1). Catalysed by dGTPase: EF1958.
- Deoxyguanosine <=> Guanine. Deoxyguanosine + Orthophosphate <=> Guanine + 2-Deoxy-D-ribose 1-phosphate (R01969, EC 2.4.2.1). Catalysed by purine-nucleoside phosphorylase: deoD-1; purine-nucleoside phosphorylase: deoD-2.
- Guanine => GMP. GMP + Diphosphate <=> Guanine + 5-Phospho-alpha-D-ribose 1-diphosphate (R01229, EC 2.4.2.22, 2.4.2.8). Catalysed by hypoxanthine phosphoribosyltransferase: hpt; xanthine phosphoribosyltransferase: xpt (EF2365).
- dGMP <=> dGDP. ATP + dGMP <=> ADP + dGDP (R02090, EC 2.7.4.8). Catalysed by guanylate kinase: gmk-1, gmk-2.
- Cytosine => Uracil. Cytosine + H2O <=> Uracil + Ammonia (R00974, EC 3.5.4.1). Catalysed by cytosine/creatinine deaminase: EF0390.
- Uracil => UMP. UMP + Diphosphate <=> Uracil + 5-Phospho-alpha-D-ribose 1-diphosphate (R00966, EC 2.4.2.9). Catalysed by uracil phosphoribosyltransferase: upp (EF2549); pyrimidine operon attenuation protein / uracil phosphoribosyltransferase: pyrR (EF1721).
- Uridine => UMP. ATP + Uridine <=> ADP + UMP (R00964, EC 2.7.1.48). Catalysed by uridine kinase: udk (EF0825).
- Uridine => UMP. GTP + Uridine <=> GDP + UMP (R00968, EC 2.7.1.48). Catalysed by uridine kinase: udk.
- Uridine <=> Uracil. Uridine + Orthophosphate <=> Uracil + alpha-D-Ribose 1-phosphate (R01876, EC 2.4.2.2). Catalysed by pyrimidine-nucleoside phosphorylase: pyn (EF0173).
- Cytidine => CMP. ATP + Cytidine <=> ADP + CMP (R00513, EC 2.7.1.48). Catalysed by uridine kinase: udk.
- CMP <=> CDP. ATP + CMP <=> ADP + CDP (R00512, EC 2.7.4.25). Catalysed by CMP/dCMP kinase: cmk (EF1547).
- Cytidine => CMP. GTP + Cytidine <=> GDP + CMP (R00517, EC 2.7.1.48). Catalysed by uridine kinase: udk.
- Cytidine => Uridine. Cytidine + H2O <=> Uridine + Ammonia (R01878, EC 3.5.4.5). Catalysed by cytidine deaminase: cdd (EF0175).
- Cytidine <=> Cytosine. Cytidine + Orthophosphate <=> Cytosine + alpha-D-Ribose 1-phosphate (R02296, EC 2.4.2.2). Catalysed by pyrimidine-nucleoside phosphorylase: pyn.
- dCMP => dUMP. dCMP + H2O <=> dUMP + Ammonia (R01663, EC 3.5.4.12). Catalysed by dCMP deaminase: EF2448.
- dUMP => dUDP. ATP + dUMP <=> ADP + dUDP (R02098, EC 2.7.4.9). Catalysed by dTMP kinase: tmk.
- Deoxyuridine => dUMP. ATP + Deoxyuridine <=> ADP + dUMP (R02099, EC 2.7.1.21). Catalysed by thymidine kinase: tdK (EF2555).
- dCMP <=> dCDP. ATP + dCMP <=> ADP + dCDP (R01665, EC 2.7.4.25). Catalysed by CMP/dCMP kinase: cmk.
- Deoxycytidine => Deoxyuridine. Deoxycytidine + H2O <=> Deoxyuridine + Ammonia (R02485, EC 3.5.4.5). Catalysed by cytidine deaminase: cdd.
- Thymidine => dTMP. ATP + Thymidine <=> ADP + dTMP (R01567, EC 2.7.1.21). Catalysed by thymidine kinase: tdK.
- Thymidine <=> Thymine. Thymidine + Orthophosphate <=> Thymine + 2-Deoxy-D-ribose 1-phosphate (R01570, EC 2.4.2.2). Catalysed by pyrimidine-nucleoside phosphorylase: pyn.
- dTTP => dTMP. dTTP + H2O <=> dTMP + Diphosphate (R11323, EC 3.6.1.-). Catalysed by nucleoside triphosphate pyrophosphatase: maf (EF3165).
- Adenosine <=> Adenine. Adenosine + Orthophosphate <=> Adenine + alpha-D-Ribose 1-phosphate (R01561, EC 2.4.2.1). Catalysed by purine-nucleoside phosphorylase: deoD-1; purine-nucleoside phosphorylase: deoD-2.
- Xanthine => Xanthosine 5'-phosphate. Xanthosine 5'-phosphate + Diphosphate <=> Xanthine + 5-Phospho-alpha-D-ribose 1-diphosphate (R02142, EC 2.4.2.22, 2.4.2.8). Catalysed by hypoxanthine phosphoribosyltransferase: hpt; xanthine phosphoribosyltransferase: xpt.
- Xanthosine <=> Xanthine. Xanthosine + Orthophosphate <=> Xanthine + alpha-D-Ribose 1-phosphate (R02297, EC 2.4.2.1). Catalysed by purine-nucleoside phosphorylase: deoD-1; purine-nucleoside phosphorylase: deoD-2.
- ATP => dATP. ATP + Formate <=> dATP + CO2 + H2O (R11634, EC 1.1.98.6). Catalysed by ribonucleoside-triphosphate reductase (formate): nrdD (EF2754).
- GTP => dGTP. GTP + Formate <=> dGTP + CO2 + H2O (R11633, EC 1.1.98.6). Catalysed by ribonucleoside-triphosphate reductase (formate): nrdD.
- UTP => UMP. UTP + H2O <=> UMP + Diphosphate (R00662, EC 3.6.1.-). Catalysed by nucleoside triphosphate pyrophosphatase: maf.
- UTP => dUTP. UTP + Formate <=> dUTP + CO2 + H2O (R11635, EC 1.1.98.6). Catalysed by ribonucleoside-triphosphate reductase (formate): nrdD.
- CTP => CMP. CTP + H2O <=> CMP + Diphosphate (R00515, EC 3.6.1.-). Catalysed by nucleoside triphosphate pyrophosphatase: maf.
- CTP => dCTP. CTP + Formate <=> dCTP + CO2 + H2O (R11636, EC 1.1.98.6). Catalysed by ribonucleoside-triphosphate reductase (formate): nrdD.
- XTP => Xanthosine 5'-phosphate. XTP + H2O <=> Xanthosine 5'-phosphate + Diphosphate (R02720, EC 3.6.1.66). Catalysed by XTP/dITP diphosphohydrolase: EF3266.
- dIDP <=> dITP. ATP + dIDP <=> ADP + dITP (R03530, EC 2.7.4.6). Catalysed by nucleoside-diphosphate kinase: EF1036.
- dITP => 2'-Deoxyinosine 5'-phosphate. dITP + H2O <=> 2'-Deoxyinosine 5'-phosphate + Diphosphate (R03531, EC 3.6.1.66). Catalysed by XTP/dITP diphosphohydrolase: EF3266.
- Deoxyinosine <=> Hypoxanthine. Deoxyinosine + Orthophosphate <=> Hypoxanthine + 2-Deoxy-D-ribose 1-phosphate (R02748, EC 2.4.2.1). Catalysed by purine-nucleoside phosphorylase: deoD-1; purine-nucleoside phosphorylase: deoD-2.
- IDP <=> ITP. ATP + IDP <=> ADP + ITP (R00722, EC 2.7.4.6). Catalysed by nucleoside-diphosphate kinase: EF1036.
- dAMP <=> dADP. ATP + dAMP <=> ADP + dADP (R01547, EC 2.7.4.3). Catalysed by adenylate kinase: adk.
- Deoxyadenosine => Deoxyinosine. Deoxyadenosine + H2O <=> Deoxyinosine + Ammonia (R02556, EC 3.5.4.4). Catalysed by adenosine deaminase: adD.
- Deoxyadenosine <=> Adenine. Deoxyadenosine + Orthophosphate <=> Adenine + 2-Deoxy-D-ribose 1-phosphate (R02557, EC 2.4.2.1). Catalysed by purine-nucleoside phosphorylase: deoD-1; purine-nucleoside phosphorylase: deoD-2.

Modules complete in this genome
- Adenine ribonucleotide biosynthesis, IMP => ADP,ATP (M00049)
- Guanine ribonucleotide biosynthesis, IMP => GDP,GTP (M00050)
- Pyrimidine ribonucleotide biosynthesis, UMP => UDP/UTP,CDP/CTP (M00052)
- Deoxyribonucleotide biosynthesis, ADP/GDP/CDP/UDP => dATP/dGTP/dCTP/dUTP (M00053)
- Pyrimidine deoxyribonucleotide biosynthesis, UDP => dTTP (M00938)
